Cardiolipin Biosynthesis CL(14:0/18:2(9Z,12Z)/20:3(11Z,14Z,17Z)/20:2(11Z,14Z)) (SMP0201206)

Organism: Homo sapiens
Category: Metabolic

Summary:
Cardiolipin (CL) is an important component of the inner mitochondrial membrane where it constitutes about 20% of the total lipid composition. It is essential for the optimal function of numerous enzymes that are involved in mitochondrial energy metabolism (Wikipedia). Cardiolipin biosynthesis occurs mainly in the mitochondria, but there also exists an alternative synthesis route for CDP-diacylglycerol that takes place in the endoplasmic reticulum. This second route may supplement this pathway. All membrane-localized enzymes are coloured dark green in the image. First, dihydroxyacetone phosphate (or glycerone phosphate) from glycolysis is used by the cytosolic enzyme glycerol-3-phosphate dehydrogenase [NAD(+)] to synthesize sn-glycerol 3-phosphate. Second, the mitochondrial outer membrane enzyme glycerol-3-phosphate acyltransferase esterifies an acyl-group to the sn-1 position of sn-glycerol 3-phosphate to form 1-acyl-sn-glycerol 3-phosphate (lysophosphatidic acid or LPA). Third, the enzyme 1-acyl-sn-glycerol-3-phosphate acyltransferase converts LPA into phosphatidic acid (PA or 1,2-diacyl-sn-glycerol 3-phosphate) by esterifying an acyl-group to the sn-2 position of the glycerol backbone. PA is then transferred to the inner mitochondrial membrane to continue cardiolipin synthesis. Fourth, magnesium-dependent phosphatidate cytidylyltransferase catalyzes the conversion of PA into CDP-diacylglycerol. Fifth, CDP-diacylglycerol--glycerol-3-phosphate 3-phosphatidyltransferase synthesizes phosphatidylglycerophosphate (PGP). Sixth, phosphatidylglycerophosphatase and protein-tyrosine phosphatase dephosphorylates PGP to form phosphatidylglycerol (PG). Last, cardiolipin synthase catalyzes the synthesis of cardiolipin by transferring a phosphatidyl group from a second CDP-diacylglycerol to PG. It requires a divalent metal cation cofactor.

Reactions among these elements:
1. Dihydroxyacetone phosphate + NADH => Glycerol 3-phosphate + NAD; catalyst: Glycerol-3-phosphate dehydrogenase [NAD(+)], cytoplasmic (GPD1)
2. CDP-DG(14:0/18:2(9Z,12Z)) + Glycerol 3-phosphate => PGP(14:0/18:2(9Z,12Z)) + Cytidine monophosphate; catalyst: CDP-diacylglycerol--glycerol-3-phosphate 3-phosphatidyltransferase, mitochondrial
3. Tetradecanoyl-CoA  + Glycerol 3-phosphate => Coenzyme A + LysoPA(14:0/0:0); catalyst: Glycerol-3-phosphate acyltransferase (GPAM), glycerol-3-phosphate acyltransferase
4. LysoPA(14:0/0:0) + Linoleoyl-CoA => Coenzyme A + PA(14:0/18:2(9Z,12Z)); catalyst: 1-Acyl-sn-glycerol-3-phosphate acyltransferase epsilon

Proteins:
Glycerol-3-phosphate dehydrogenase [NAD(+)], cytoplasmic (GPD1, P21695); 1-Acyl-sn-glycerol-3-phosphate acyltransferase epsilon (AGPAT5, Q9NUQ2); Phosphatidate cytidylyltransferase 2 (CDS2, O95674); CDP-diacylglycerol--glycerol-3-phosphate 3-phosphatidyltransferase, mitochondrial (PGS1, Q32NB8); Phosphatidylglycerophosphatase and protein-tyrosine phosphatase 1 (PTPMT1, Q8WUK0); Cardiolipin synthase (CRLS1, Q9UJA2); Glycerol-3-phosphate acyltransferase

Genes in the diagram:
GPAM

Metabolites:
CDP-DG(14:0/18:2(9Z,12Z)); Coenzyme A; Cytidine monophosphate; Cytidine triphosphate; Dihydroxyacetone phosphate; Glycerol 3-phosphate; Hydrogen Ion; Linoleoyl-CoA; LysoPA(14:0/0:0); NAD; NADH; PA(14:0/18:2(9Z,12Z)); PG(16:0/16:0); PGP(14:0/18:2(9Z,12Z)); Phosphate; Pyrophosphate; Tetradecanoyl-CoA ; Water

References:
PMID 16678169, PMID 21173190, PMID 22409430, PMID 16460752, PMID 24549054, PMID 7772607, PMID 14702039, PMID 17974005